# Cardiolipin Biosynthesis CL(16:1(9Z)/22:0/22:0/22:1(13Z)) (SMP0099040, PW100063)

Organism: Drosophila melanogaster
Category: Metabolite Pathway / Metabolic

## Reactions and transport
1. NADH + Dihydroxyacetone phosphate + Hydrogen Ion => NAD + Glycerol 3-phosphate; enzyme: Glycerol-3-phosphate dehydrogenase [NAD(+)], cytoplasmic (Gpdh)
2. Palmitoleyl-CoA + Glycerol 3-phosphate => Coenzyme A + LPA(16:1(9Z)/0:0); enzyme: BcDNA.GH07066 (mino)
3. LPA(16:1(9Z)/0:0) + Docosanoyl-CoA => Coenzyme A + PA(16:1(9Z)/22:0); enzyme: 1-acyl-sn-glycerol-3-phosphate acyltransferase (Agpat1)
4. Transport: PA(16:1(9Z)/22:0) [Mitochondrial Outer Membrane] => PA(16:1(9Z)/22:0) [Mitochondrial Inner Membrane]
5. Cytidine triphosphate + PA(16:1(9Z)/22:0) => CDP-DG(16:1(9Z)/22:0) + Pyrophosphate; enzyme: Phosphatidate cytidylyltransferase (CdsA-RA); EC 2.7.7.41
6. CDP-DG(16:1(9Z)/22:0) + Glycerol 3-phosphate => Cytidine monophosphate + PGP(16:1(9Z)/22:0); enzyme: CDP-diacylglycerol--glycerol-3-phosphate 3-phosphatidyltransferase (PL D); EC 2.7.8.5
7. Water + PGP(16:1(9Z)/22:0) => PG(16:1(9Z)/22:0) + Phosphate; enzyme: Phosphatidylglycerophosphatase and protein-tyrosine phosphatase 1 (PTPMT1)
8. PG(16:1(9Z)/22:0) + CDP-DG(22:0/22:1(13Z)) => Cytidine monophosphate + CL(16:1(9Z)/22:0/22:0/22:1(13Z)); enzyme: Probable cardiolipin synthase (CMP-forming) (CLS)

## Linked pathways
Glycolysis via Dihydroxyacetone phosphate

## Proteins
Phosphatidate cytidylyltransferase (CdsA-RA, B6IDT4); BcDNA.GH07066 (mino, Q9Y137); 1-acyl-sn-glycerol-3-phosphate acyltransferase (Agpat1, Q9VYJ4); Glycerol-3-phosphate dehydrogenase [NAD(+)], cytoplasmic (Gpdh, Q9VML0); CDP-diacylglycerol--glycerol-3-phosphate 3-phosphatidyltransferase (PL D, Q9VE36); Phosphatidylglycerophosphatase and protein-tyrosine phosphatase 1 (PTPMT1, Q9VCI6); Probable cardiolipin synthase (CMP-forming) (CLS, Q9VBN4)

## Metabolites
CDP-DG(16:1(9Z)/22:0); CDP-DG(22:0/22:1(13Z)); CL(16:1(9Z)/22:0/22:0/22:1(13Z)); Coenzyme A; Cytidine monophosphate; Cytidine triphosphate; Dihydroxyacetone phosphate; Docosanoyl-CoA; Glycerol 3-phosphate; Hydrogen Ion; LPA(16:1(9Z)/0:0); NAD; NADH; PA(16:1(9Z)/22:0); PG(16:1(9Z)/22:0); PGP(16:1(9Z)/22:0); Palmitoleyl-CoA; Phosphate; Pyrophosphate; Water

## Description
Cardiolipin (CL) is an important component of the inner mitochondrial membrane where it constitutes about 20% of the total lipid composition. It is essential for the optimal function of numerous enzymes that are involved in mitochondrial energy metabolism (Wikipedia). Cardiolipin biosynthesis occurs mainly in the mitochondria, but there also exists an alternative synthesis route for CDP-diacylglycerol that takes place in the endoplasmic reticulum. This second route may supplement this pathway. All membrane-localized enzymes are coloured dark green in the image. First, dihydroxyacetone phosphate (or glycerone phosphate) from glycolysis is used by the cytosolic enzyme glycerol-3-phosphate dehydrogenase [NAD(+)] to synthesize sn-glycerol 3-phosphate. Second, the mitochondrial outer membrane enzyme glycerol-3-phosphate acyltransferase esterifies an acyl-group to the sn-1 position of sn-glycerol 3-phosphate to form 1-acyl-sn-glycerol 3-phosphate (lysophosphatidic acid or LPA). Third, the enzyme 1-acyl-sn-glycerol-3-phosphate acyltransferase converts LPA into phosphatidic acid (PA or 1,2-diacyl-sn-glycerol 3-phosphate) by esterifying an acyl-group to the sn-2 position of the glycerol backbone. PA is then transferred to the inner mitochondrial membrane to continue cardiolipin synthesis. Fourth, magnesium-dependent phosphatidate cytidylyltransferase catalyzes the conversion of PA into CDP-diacylglycerol. Fifth, CDP-diacylglycerol--glycerol-3-phosphate 3-phosphatidyltransferase synthesizes phosphatidylglycerophosphate (PGP). Sixth, phosphatidylglycerophosphatase and protein-tyrosine phosphatase dephosphorylates PGP to form phosphatidylglycerol (PG). Last, cardiolipin synthase catalyzes the synthesis of cardiolipin by transferring a phosphatidyl group from a second CDP-diacylglycerol to PG. It requires a divalent metal cation cofactor.

## References
PMID 21676256, PMID 22409430, PMID 21985965, PMID 10731132, PMID 12537568, PMID 12537572